Transport reactions in Homo sapiens (part 20 of 21)
Subsystem of blankName (saracardoso/Metabolic_Models), a genome-scale metabolic model of Homo sapiens. It holds 4034 reactions and 586 genes.

3808. Transport of 1-Palmitoylglycerophosphoinositol (MAR11584)
   1-Palmitoylglycerophosphoinositol [cytosol] => 1-Palmitoylglycerophosphoinositol [extracellular]
   Evidence: PMID 8145081 Closed in the default model.

3809. Transport of 1-Palmitoylglycerophosphoinositol, Vescicular (MAR11651)
   1-Palmitoylglycerophosphoinositol [extracellular] => 1-Palmitoylglycerophosphoinositol [cytosol]
   Evidence: PMID 10856719 Closed in the default model.

3810. Transport of 1-Arachidonoylglycerophosphoinositol (MAR11585)
   1-Arachidonoylglycerophosphoinositol [cytosol] => 1-Arachidonoylglycerophosphoinositol [extracellular]
   Evidence: PMID 8145081 Closed in the default model.

3811. Transport of 1-Arachidonoylglycerophosphoinositol, Vescicular (MAR11650)
   1-Arachidonoylglycerophosphoinositol [extracellular] => 1-Arachidonoylglycerophosphoinositol [cytosol]
   Evidence: PMID 10856719 Closed in the default model.

3812. Transport of 1-Stearoylglycerophosphoinositol (MAR11586)
   1-Stearoylglycerophosphoinositol [cytosol] => 1-Stearoylglycerophosphoinositol [extracellular]
   Evidence: PMID 8145081 Closed in the default model.

3813. Transport of 1-Stearoylglycerophosphoinositol, Vescicular (MAR11652)
   1-Stearoylglycerophosphoinositol [extracellular] => 1-Stearoylglycerophosphoinositol [cytosol]
   Evidence: PMID 10856719 Closed in the default model.

3814. Transport of 1-Docosahexenoylglycerophosphocholine (Delta 4, 7, 10, 13, 16, 19), Sn1-Lpc (22:6) (MAR11587), EC 3.6.3.44, 3.6.3.1
   ATP [cytosol] + H2O [cytosol] + 1-Docosahexenoylglycerophosphocholine (Delta 4, 7, 10, 13, 16, 19), Sn1-Lpc (22:6) [cytosol] => ADP [cytosol] + H+ [cytosol] + Pi [cytosol] + 1-Docosahexenoylglycerophosphocholine (Delta 4, 7, 10, 13, 16, 19), Sn1-Lpc (22:6) [extracellular]
   Genes: ABCB4 or ATP8B1 or ATP8B2 or ABCA1 or ATP10A
   Evidence: PMID 9070263, 11355874, 25947375 Closed in the default model.

3815. Transport of 1-Docosahexenoylglycerophosphocholine (Delta 4, 7, 10, 13, 16, 19), Sn1-Lpc (22:6), Vescicular (MAR11674), EC 3.6.3.44, 3.6.3.1
   1-Docosahexenoylglycerophosphocholine (Delta 4, 7, 10, 13, 16, 19), Sn1-Lpc (22:6) [extracellular] => 1-Docosahexenoylglycerophosphocholine (Delta 4, 7, 10, 13, 16, 19), Sn1-Lpc (22:6) [cytosol]
   Evidence: PMID 10856719 Closed in the default model.

3816. Transport of 2-Linoleoylglycerophosphocholine (MAR11588), EC 3.6.3.44, 3.6.3.1
   ATP [cytosol] + H2O [cytosol] + 2-Linoleoylglycerophosphocholine [cytosol] => ADP [cytosol] + H+ [cytosol] + Pi [cytosol] + 2-Linoleoylglycerophosphocholine [extracellular]
   Genes: ABCB4 or ATP8B1 or ATP8B2 or ABCA1 or ATP10A
   Evidence: PMID 9070263, 11355874, 25947375 Closed in the default model.

3817. Transport of 2-Linoleoylglycerophosphocholine, Vescicular (MAR11653)
   2-Linoleoylglycerophosphocholine [extracellular] => 2-Linoleoylglycerophosphocholine [cytosol]
   Evidence: PMID 10856719 Closed in the default model.

3818. Transport of 2-Oleoylglycerophosphocholine (MAR11589), EC 3.6.3.44, 3.6.3.1
   ATP [cytosol] + H2O [cytosol] + 2-Oleoylglycerophosphocholine [cytosol] => ADP [cytosol] + H+ [cytosol] + Pi [cytosol] + 2-Oleoylglycerophosphocholine [extracellular]
   Genes: ABCB4 or ATP8B1 or ATP8B2 or ABCA1 or ATP10A
   Evidence: PMID 9070263, 11355874, 25947375 Closed in the default model.

3819. Transport of 2-Oleoylglycerophosphocholine, Vescicular (MAR11654)
   2-Oleoylglycerophosphocholine [extracellular] => 2-Oleoylglycerophosphocholine [cytosol]
   Evidence: PMID 10856719 Closed in the default model.

3820. Transport of 2-Stearoylglycerophosphocholine (MAR11590), EC 3.6.3.44, 3.6.3.1
   ATP [cytosol] + H2O [cytosol] + 2-Stearoylglycerophosphocholine [cytosol] => ADP [cytosol] + H+ [cytosol] + Pi [cytosol] + 2-Stearoylglycerophosphocholine [extracellular]
   Genes: ABCB4 or ATP8B1 or ATP8B2 or ABCA1 or ATP10A
   Evidence: PMID 9070263, 11355874, 25947375 Closed in the default model.

3821. Transport of 2-Stearoylglycerophosphocholine, Vescicular (MAR11655)
   2-Stearoylglycerophosphocholine [extracellular] => 2-Stearoylglycerophosphocholine [cytosol]
   Evidence: PMID 10856719 Closed in the default model.

3822. Transport of 1-Arachidonoyl-Glycero-3-Phosphocholine (MAR11591), EC 3.6.3.44, 3.6.3.1
   ATP [cytosol] + H2O [cytosol] + 1-Arachidonoyl-Glycero-3-Phosphocholine [cytosol] => ADP [cytosol] + H+ [cytosol] + Pi [cytosol] + 1-Arachidonoyl-Glycero-3-Phosphocholine [extracellular]
   Genes: ABCB4 or ATP8B1 or ATP8B2 or ABCA1 or ATP10A
   Evidence: PMID 9070263, 11355874, 25947375 Closed in the default model.

3823. Transport of 1-Arachidonoyl-Glycero-3-Phosphocholine, Vescicular (MAR11656)
   1-Arachidonoyl-Glycero-3-Phosphocholine [extracellular] => 1-Arachidonoyl-Glycero-3-Phosphocholine [cytosol]
   Evidence: PMID 10856719 Closed in the default model.

3824. Transport of 1-Docosahexaenoylglycerophosphocholine (MAR11592), EC 3.6.3.44, 3.6.3.1
   ATP [cytosol] + H2O [cytosol] + 1-Docosahexaenoylglycerophosphocholine [cytosol] => ADP [cytosol] + H+ [cytosol] + Pi [cytosol] + 1-Docosahexaenoylglycerophosphocholine [extracellular]
   Genes: ABCB4 or ATP8B1 or ATP8B2 or ABCA1 or ATP10A
   Evidence: PMID 9070263, 11355874, 25947375 Closed in the default model.

3825. Transport of 1-Docosahexaenoylglycerophosphocholine, Vescicular (MAR11657)
   1-Docosahexaenoylglycerophosphocholine [extracellular] => 1-Docosahexaenoylglycerophosphocholine [cytosol]
   Evidence: PMID 10856719 Closed in the default model.

3826. Transport of 1-Eicosadienoylglycerophosphocholine (Delta 11, 14) (MAR11593), EC 3.6.3.44, 3.6.3.1
   ATP [cytosol] + H2O [cytosol] + 1-Eicosadienoylglycerophosphocholine (Delta 11,14) [cytosol] => ADP [cytosol] + H+ [cytosol] + Pi [cytosol] + 1-Eicosadienoylglycerophosphocholine (Delta 11,14) [extracellular]
   Genes: ABCB4 or ATP8B1 or ATP8B2 or ABCA1 or ATP10A
   Evidence: PMID 9070263, 11355874, 25947375 Closed in the default model.

3827. Transport of 1-Eicosadienoylglycerophosphocholine (Delta 11, 14), Vescicular (MAR11658)
   1-Eicosadienoylglycerophosphocholine (Delta 11,14) [extracellular] => 1-Eicosadienoylglycerophosphocholine (Delta 11,14) [cytosol]
   Evidence: PMID 10856719 Closed in the default model.

3828. Transport of 1-Eicosatrienoylglycerophosphocholine (Delta 11, 14, 17) (MAR11594), EC 3.6.3.44, 3.6.3.1
   ATP [cytosol] + H2O [cytosol] + 1-Eicosatrienoylglycerophosphocholine (Delta 11, 14, 17) [cytosol] => ADP [cytosol] + H+ [cytosol] + Pi [cytosol] + 1-Eicosatrienoylglycerophosphocholine (Delta 11, 14, 17) [extracellular]
   Genes: ABCB4 or ATP8B1 or ATP8B2 or ABCA1 or ATP10A
   Evidence: PMID 9070263, 11355874, 25947375 Closed in the default model.

3829. Transport of 1-Eicosatrienoylglycerophosphocholine (Delta 11, 14, 17), Vescicular (MAR11659)
   1-Eicosatrienoylglycerophosphocholine (Delta 11, 14, 17) [extracellular] => 1-Eicosatrienoylglycerophosphocholine (Delta 11, 14, 17) [cytosol]
   Evidence: PMID 10856719 Closed in the default model.

3830. Transport of 1-Heptadecanoylglycerophosphocholine (MAR11595), EC 3.6.3.44, 3.6.3.1
   ATP [cytosol] + H2O [cytosol] + 1-Heptadecanoylglycerophosphocholine [cytosol] => ADP [cytosol] + H+ [cytosol] + Pi [cytosol] + 1-Heptadecanoylglycerophosphocholine [extracellular]
   Genes: ABCB4 or ATP8B1 or ATP8B2 or ABCA1 or ATP10A
   Evidence: PMID 9070263, 11355874, 25947375 Closed in the default model.

3831. Transport of 1-Heptadecanoylglycerophosphocholine, Vescicular (MAR11660)
   1-Heptadecanoylglycerophosphocholine [extracellular] => 1-Heptadecanoylglycerophosphocholine [cytosol]
   Evidence: PMID 10856719 Closed in the default model.

3832. Transport of 1-Linoleoylglycerophosphocholine (Delta 9, 12) (MAR11596), EC 3.6.3.44, 3.6.3.1
   ATP [cytosol] + H2O [cytosol] + 1-Linoleoylglycerophosphocholine (Delta 9,12) [cytosol] => ADP [cytosol] + H+ [cytosol] + Pi [cytosol] + 1-Linoleoylglycerophosphocholine (Delta 9,12) [extracellular]
   Genes: ABCB4 or ATP8B1 or ATP8B2 or ABCA1 or ATP10A
   Evidence: PMID 9070263, 11355874, 25947375 Closed in the default model.

3833. Transport of 1-Linoleoylglycerophosphocholine (Delta 9, 12), Vescicular (MAR11661), EC 3.6.3.44, 3.6.3.1
   1-Linoleoylglycerophosphocholine (Delta 9,12) [extracellular] => 1-Linoleoylglycerophosphocholine (Delta 9,12) [cytosol]
   Evidence: PMID 10856719 Closed in the default model.

3834. Transport of 1-Myristoylglycerophosphocholine (MAR11597), EC 3.6.3.44, 3.6.3.1
   ATP [cytosol] + H2O [cytosol] + 1-Myristoylglycerophosphocholine [cytosol] => ADP [cytosol] + H+ [cytosol] + Pi [cytosol] + 1-Myristoylglycerophosphocholine [extracellular]
   Genes: ABCB4 or ATP8B1 or ATP8B2 or ABCA1 or ATP10A
   Evidence: PMID 9070263, 11355874, 25947375 Closed in the default model.

3835. Transport of 1-Myristoylglycerophosphocholine, Vescicular (MAR11662)
   1-Myristoylglycerophosphocholine [extracellular] => 1-Myristoylglycerophosphocholine [cytosol]
   Evidence: PMID 10856719 Closed in the default model.

3836. Transport of 1-Pentadecanoylglycerophosphocholine, Sn1-Lpc (15:0) (MAR11598), EC 3.6.3.44, 3.6.3.1
   ATP [cytosol] + H2O [cytosol] + 1-Pentadecanoylglycerophosphocholine, Sn1-Lpc (15:0) [cytosol] => ADP [cytosol] + H+ [cytosol] + Pi [cytosol] + 1-Pentadecanoylglycerophosphocholine, Sn1-Lpc (15:0) [extracellular]
   Genes: ABCB4 or ATP8B1 or ATP8B2 or ABCA1 or ATP10A
   Evidence: PMID 9070263, 11355874, 25947375 Closed in the default model.

3837. Transport of 1-Pentadecanoylglycerophosphocholine, Sn1-Lpc (15:0), Vescicular (MAR11663)
   1-Pentadecanoylglycerophosphocholine, Sn1-Lpc (15:0) [extracellular] => 1-Pentadecanoylglycerophosphocholine, Sn1-Lpc (15:0) [cytosol]
   Evidence: PMID 10856719 Closed in the default model.

3838. Transport of 1-Octadeca-Trienoylglycerophosphocholine, Sn1-Lpc (18:3, Delta 9, 12, 15) (MAR11599), EC 3.6.3.44, 3.6.3.1
   ATP [cytosol] + H2O [cytosol] + 1-Octadeca-Trienoylglycerophosphocholine, Sn1-Lpc (18:3, Delta 9, 12, 15) [cytosol] => ADP [cytosol] + H+ [cytosol] + Pi [cytosol] + 1-Octadeca-Trienoylglycerophosphocholine, Sn1-Lpc (18:3, Delta 9, 12, 15) [extracellular]
   Genes: ABCB4 or ATP8B1 or ATP8B2 or ABCA1 or ATP10A
   Evidence: PMID 9070263, 11355874, 25947375 Closed in the default model.

3839. Transport of 1-Octadeca-Trienoylglycerophosphocholine, Sn1-Lpc (18:3, Delta 9, 12, 15), Vescicular (MAR11664)
   1-Octadeca-Trienoylglycerophosphocholine, Sn1-Lpc (18:3, Delta 9, 12, 15) [extracellular] => 1-Octadeca-Trienoylglycerophosphocholine, Sn1-Lpc (18:3, Delta 9, 12, 15) [cytosol]
   Evidence: PMID 10856719 Closed in the default model.

3840. Transport of 1-Octadeca-Trienoylglycerophosphocholine, Sn1-Lpc (18:3, Delta 6, 9, 12) (MAR11600), EC 3.6.3.44, 3.6.3.1
   ATP [cytosol] + H2O [cytosol] + 1-Octadeca-Trienoylglycerophosphocholine, Sn1-Lpc (18:3, Delta 6, 9, 12) [cytosol] => ADP [cytosol] + H+ [cytosol] + Pi [cytosol] + 1-Octadeca-Trienoylglycerophosphocholine, Sn1-Lpc (18:3, Delta 6, 9, 12) [extracellular]
   Genes: ABCB4 or ATP8B1 or ATP8B2 or ABCA1 or ATP10A
   Evidence: PMID 9070263, 11355874, 25947375 Closed in the default model.

3841. Transport of 1-Octadeca-Trienoylglycerophosphocholine, Sn1-Lpc (18:3, Delta 6, 9, 12), Vescicular (MAR11665)
   1-Octadeca-Trienoylglycerophosphocholine, Sn1-Lpc (18:3, Delta 6, 9, 12) [extracellular] => 1-Octadeca-Trienoylglycerophosphocholine, Sn1-Lpc (18:3, Delta 6, 9, 12) [cytosol]
   Evidence: PMID 10856719 Closed in the default model.

3842. Transport of 1-NoNADecanoylglycerophosphocholine, Sn1-Lpc (19:0) (MAR11601), EC 3.6.3.44, 3.6.3.1
   ATP [cytosol] + H2O [cytosol] + 1-Nonadecanoylglycerophosphocholine, Sn1-Lpc (19:0) [cytosol] => ADP [cytosol] + H+ [cytosol] + Pi [cytosol] + 1-Nonadecanoylglycerophosphocholine, Sn1-Lpc (19:0) [extracellular]
   Genes: ABCB4 or ATP8B1 or ATP8B2 or ABCA1 or ATP10A
   Evidence: PMID 9070263, 11355874, 25947375 Closed in the default model.

3843. Transport of 1-NoNADecanoylglycerophosphocholine, Sn1-Lpc (19:0), Vescicular (MAR11666), EC 3.6.3.44, 3.6.3.1
   1-Nonadecanoylglycerophosphocholine, Sn1-Lpc (19:0) [extracellular] => 1-Nonadecanoylglycerophosphocholine, Sn1-Lpc (19:0) [cytosol]
   Evidence: PMID 10856719 Closed in the default model.

3844. Transport of 1-Eicosenoylglycerophosphocholine (Delta 11) , Sn1-Lpc (20:1) (MAR11602), EC 3.6.3.44, 3.6.3.1
   ATP [cytosol] + H2O [cytosol] + 1-Eicosenoylglycerophosphocholine (Delta 11) ,Sn1-Lpc (20:1) [cytosol] => ADP [cytosol] + H+ [cytosol] + Pi [cytosol] + 1-Eicosenoylglycerophosphocholine (Delta 11) ,Sn1-Lpc (20:1) [extracellular]
   Genes: ABCB4 or ATP8B1 or ATP8B2 or ABCA1 or ATP10A
   Evidence: PMID 9070263, 11355874, 25947375 Closed in the default model.

3845. Transport of 1-Eicosenoylglycerophosphocholine (Delta 11) , Sn1-Lpc (20:1), Vescicular (MAR11667), EC 3.6.3.44, 3.6.3.1
   1-Eicosenoylglycerophosphocholine (Delta 11) ,Sn1-Lpc (20:1) [extracellular] => 1-Eicosenoylglycerophosphocholine (Delta 11) ,Sn1-Lpc (20:1) [cytosol]
   Evidence: PMID 10856719 Closed in the default model.

3846. Transport of 1-Dihomo-Linolenoylglycerophosphocholine (20:3, Delta 8, 11, 14), Lysopc A C20:3 (MAR11603), EC 3.6.3.44, 3.6.3.1
   ATP [cytosol] + H2O [cytosol] + 1-Dihomo-Linolenoylglycerophosphocholine (20:3, Delta 8, 11, 14), Lysopc A C20:3 [cytosol] => ADP [cytosol] + H+ [cytosol] + Pi [cytosol] + 1-Dihomo-Linolenoylglycerophosphocholine (20:3, Delta 8, 11, 14), Lysopc A C20:3 [extracellular]
   Genes: ABCB4 or ATP8B1 or ATP8B2 or ABCA1 or ATP10A
   Evidence: PMID 9070263, 11355874, 25947375 Closed in the default model.

3847. Transport of 1-Dihomo-Linolenoylglycerophosphocholine (20:3, Delta 8, 11, 14), Lysopc A C20:3, Vescicular (MAR11668), EC 3.6.3.44, 3.6.3.1
   1-Dihomo-Linolenoylglycerophosphocholine (20:3, Delta 8, 11, 14), Lysopc A C20:3 [extracellular] => 1-Dihomo-Linolenoylglycerophosphocholine (20:3, Delta 8, 11, 14), Lysopc A C20:3 [cytosol]
   Evidence: PMID 10856719 Closed in the default model.

3848. Transport of 1-Eicosatetraenoylglycerophosphocholine (Delta 8, 11, 14, 17), Sn1-Lpc (20:4) (MAR11604), EC 3.6.3.44, 3.6.3.1
   ATP [cytosol] + H2O [cytosol] + 1-Eicosatetraenoylglycerophosphocholine (Delta 8, 11, 14, 17), Sn1-Lpc (20:4) [cytosol] => ADP [cytosol] + H+ [cytosol] + Pi [cytosol] + 1-Eicosatetraenoylglycerophosphocholine (Delta 8, 11, 14, 17), Sn1-Lpc (20:4) [extracellular]
   Genes: ABCB4 or ATP8B1 or ATP8B2 or ABCA1 or ATP10A
   Evidence: PMID 9070263, 11355874, 25947375 Closed in the default model.

3849. Transport of 1-Eicosatetraenoylglycerophosphocholine (Delta 8, 11, 14, 17), Sn1-Lpc (20:4), Vescicular (MAR11669), EC 3.6.3.44, 3.6.3.1
   1-Eicosatetraenoylglycerophosphocholine (Delta 8, 11, 14, 17), Sn1-Lpc (20:4) [extracellular] => 1-Eicosatetraenoylglycerophosphocholine (Delta 8, 11, 14, 17), Sn1-Lpc (20:4) [cytosol]
   Evidence: PMID 10856719 Closed in the default model.

3850. Transport of 1-Eicosapentenoylglycerophosphocholine (Delta 5, 8, 11, 14, 17), Sn1-Lpc (20:5) (MAR11605), EC 3.6.3.44, 3.6.3.1
   ATP [cytosol] + H2O [cytosol] + 1-Eicosapentenoylglycerophosphocholine (Delta 5, 8, 11, 14, 17), Sn1-Lpc (20:5) [cytosol] => ADP [cytosol] + H+ [cytosol] + Pi [cytosol] + 1-Eicosapentenoylglycerophosphocholine (Delta 5, 8, 11, 14, 17), Sn1-Lpc (20:5) [extracellular]
   Genes: ABCB4 or ATP8B1 or ATP8B2 or ABCA1 or ATP10A
   Evidence: PMID 9070263, 11355874, 25947375 Closed in the default model.

3851. Transport of 1-Eicosapentenoylglycerophosphocholine (Delta 5, 8, 11, 14, 17), Sn1-Lpc (20:5), Vescicular (MAR11670), EC 3.6.3.44, 3.6.3.1
   1-Eicosapentenoylglycerophosphocholine (Delta 5, 8, 11, 14, 17), Sn1-Lpc (20:5) [extracellular] => 1-Eicosapentenoylglycerophosphocholine (Delta 5, 8, 11, 14, 17), Sn1-Lpc (20:5) [cytosol]
   Evidence: PMID 10856719 Closed in the default model.

3852. Transport of 1-Docosatetraenoylglycerophosphocholine (Delta 7, 10, 13, 16), Sn1-Lpc (22:4) (MAR11606), EC 3.6.3.44, 3.6.3.1
   ATP [cytosol] + H2O [cytosol] + 1-Docosatetraenoylglycerophosphocholine (Delta 7, 10, 13, 16), Sn1-Lpc (22:4) [cytosol] => ADP [cytosol] + H+ [cytosol] + Pi [cytosol] + 1-Docosatetraenoylglycerophosphocholine (Delta 7, 10, 13, 16), Sn1-Lpc (22:4) [extracellular]
   Genes: ABCB4 or ATP8B1 or ATP8B2 or ABCA1 or ATP10A
   Evidence: PMID 9070263, 11355874, 25947375 Closed in the default model.

3853. Transport of 1-Docosatetraenoylglycerophosphocholine (Delta 7, 10, 13, 16), Sn1-Lpc (22:4), Vescicular (MAR11671), EC 3.6.3.44, 3.6.3.1
   1-Docosatetraenoylglycerophosphocholine (Delta 7, 10, 13, 16), Sn1-Lpc (22:4) [extracellular] => 1-Docosatetraenoylglycerophosphocholine (Delta 7, 10, 13, 16), Sn1-Lpc (22:4) [cytosol]
   Evidence: PMID 10856719 Closed in the default model.

3854. Transport of 1-Docosapentenoylglycerophosphocholine (Delta 7, 10, 13, 16, 19), Sn1-Lpc (22:5)-W3 (MAR11607), EC 3.6.3.44, 3.6.3.1
   ATP [cytosol] + H2O [cytosol] + 1-Docosapentenoylglycerophosphocholine (Delta 7, 10, 13, 16, 19), Sn1-Lpc (22:5)-W3 [cytosol] => ADP [cytosol] + H+ [cytosol] + Pi [cytosol] + 1-Docosapentenoylglycerophosphocholine (Delta 7, 10, 13, 16, 19), Sn1-Lpc (22:5)-W3 [extracellular]
   Genes: ABCB4 or ATP8B1 or ATP8B2 or ABCA1 or ATP10A
   Evidence: PMID 9070263, 11355874, 25947375 Closed in the default model.

3855. Transport of 1-Docosapentenoylglycerophosphocholine (Delta 7, 10, 13, 16, 19), Sn1-Lpc (22:5)-W3, Vescicular (MAR11672), EC 3.6.3.44, 3.6.3.1
   1-Docosapentenoylglycerophosphocholine (Delta 7, 10, 13, 16, 19), Sn1-Lpc (22:5)-W3 [extracellular] => 1-Docosapentenoylglycerophosphocholine (Delta 7, 10, 13, 16, 19), Sn1-Lpc (22:5)-W3 [cytosol]
   Evidence: PMID 10856719 Closed in the default model.

3856. Transport of 1-Docosapentenoylglycerophosphocholine (Delta 4, 7, 10, 13, 16), Sn1-Lpc (22:5)-W6 (MAR11608), EC 3.6.3.44, 3.6.3.1
   ATP [cytosol] + H2O [cytosol] + 1-Docosapentenoylglycerophosphocholine (Delta 4, 7, 10, 13, 16), Sn1-Lpc (22:5)-W6 [cytosol] => ADP [cytosol] + H+ [cytosol] + Pi [cytosol] + 1-Docosapentenoylglycerophosphocholine (Delta 4, 7, 10, 13, 16), Sn1-Lpc (22:5)-W6 [extracellular]
   Genes: ABCB4 or ATP8B1 or ATP8B2 or ABCA1 or ATP10A
   Evidence: PMID 9070263, 11355874, 25947375 Closed in the default model.

3857. Transport of 1-Docosapentenoylglycerophosphocholine (Delta 4, 7, 10, 13, 16), Sn1-Lpc (22:5)-W6, Vescicular (MAR11673), EC 3.6.3.44, 3.6.3.1
   1-Docosapentenoylglycerophosphocholine (Delta 4, 7, 10, 13, 16), Sn1-Lpc (22:5)-W6 [extracellular] => 1-Docosapentenoylglycerophosphocholine (Delta 4, 7, 10, 13, 16), Sn1-Lpc (22:5)-W6 [cytosol]
   Evidence: PMID 10856719 Closed in the default model.

3858. Transport of 1-Lignocericylglycerophosphocholine (24:0), Lysopc A C24 (MAR11609), EC 3.6.3.44, 3.6.3.1
   ATP [cytosol] + H2O [cytosol] + 1-Lignocericylglycerophosphocholine (24:0), Lysopc A C24 [cytosol] => ADP [cytosol] + H+ [cytosol] + Pi [cytosol] + 1-Lignocericylglycerophosphocholine (24:0), Lysopc A C24 [extracellular]
   Genes: ABCB4 or ATP8B1 or ATP8B2 or ABCA1 or ATP10A
   Evidence: PMID 9070263, 11355874, 25947375 Closed in the default model.

3859. Transport of 1-Lignocericylglycerophosphocholine (24:0), Lysopc A C24, Vescicular (MAR11675), EC 3.6.3.44, 3.6.3.1
   1-Lignocericylglycerophosphocholine (24:0), Lysopc A C24 [extracellular] => 1-Lignocericylglycerophosphocholine (24:0), Lysopc A C24 [cytosol]
   Evidence: PMID 10856719 Closed in the default model.

3860. Transport of 1-Oleoylglycerophosphocholine (Delta 9) (MAR11610), EC 3.6.3.44, 3.6.3.1
   ATP [cytosol] + H2O [cytosol] + 1-Oleoylglycerophosphocholine (Delta 9) [cytosol] => ADP [cytosol] + H+ [cytosol] + Pi [cytosol] + 1-Oleoylglycerophosphocholine (Delta 9) [extracellular]
   Genes: ABCB4 or ATP8B1 or ATP8B2 or ABCA1 or ATP10A
   Evidence: PMID 9070263, 11355874, 25947375 Closed in the default model.

3861. Transport of 1-Oleoylglycerophosphocholine (Delta 9), Vescicular (MAR11676), EC 3.6.3.44, 3.6.3.1
   1-Oleoylglycerophosphocholine (Delta 9) [extracellular] => 1-Oleoylglycerophosphocholine (Delta 9) [cytosol]
   Evidence: PMID 10856719 Closed in the default model.

3862. Transport of 1-Palmitoleoylglycerophosphocholine (Delta 9) (MAR11611), EC 3.6.3.44, 3.6.3.1
   ATP [cytosol] + H2O [cytosol] + 1-Palmitoleoylglycerophosphocholine (Delta 9) [cytosol] => ADP [cytosol] + H+ [cytosol] + Pi [cytosol] + 1-Palmitoleoylglycerophosphocholine (Delta 9) [extracellular]
   Genes: ABCB4 or ATP8B1 or ATP8B2 or ABCA1 or ATP10A
   Evidence: PMID 9070263, 11355874, 25947375 Closed in the default model.

3863. Transport of 1-Palmitoleoylglycerophosphocholine (Delta 9), Vescicular (MAR11678), EC 3.6.3.44, 3.6.3.1
   1-Palmitoleoylglycerophosphocholine (Delta 9) [extracellular] => 1-Palmitoleoylglycerophosphocholine (Delta 9) [cytosol]
   Evidence: PMID 10856719 Closed in the default model.

3864. Transport of 1-Stearoylglycerophosphocholine (MAR11612), EC 3.6.3.44, 3.6.3.1
   ATP [cytosol] + H2O [cytosol] + 1-Stearoylglycerophosphocholine [cytosol] => ADP [cytosol] + H+ [cytosol] + Pi [cytosol] + 1-Stearoylglycerophosphocholine [extracellular]
   Genes: ABCB4 or ATP8B1 or ATP8B2 or ABCA1 or ATP10A
   Evidence: PMID 9070263, 11355874, 25947375 Closed in the default model.

3865. Transport of 1-Stearoylglycerophosphocholine, Vescicular (MAR11679), EC 3.6.3.44, 3.6.3.1
   1-Stearoylglycerophosphocholine [extracellular] => 1-Stearoylglycerophosphocholine [cytosol]
   Evidence: PMID 10856719 Closed in the default model.

3866. Transport of 1-Didecanoylglycerophosphoethanolamine (C12:0 Pe) (MAR11613), EC 3.6.3.1
   ATP [cytosol] + H2O [cytosol] + 1-Didecanoylglycerophosphoethanolamine (C12:0 Pe) [cytosol] => ADP [cytosol] + H+ [cytosol] + Pi [cytosol] + 1-Didecanoylglycerophosphoethanolamine (C12:0 Pe) [extracellular]
   Genes: ATP11A or ATP11C
   Evidence: PMID 25947375 Closed in the default model.

3867. Transport of 1-Didecanoylglycerophosphoethanolamine (C12:0 Pe), Vescicular (MAR11680), EC 3.6.3.44, 3.6.3.1
   1-Didecanoylglycerophosphoethanolamine (C12:0 Pe) [extracellular] => 1-Didecanoylglycerophosphoethanolamine (C12:0 Pe) [cytosol]
   Evidence: PMID 10856719 Closed in the default model.

3868. Transport of 1-Tridecanoylglycerophosphoethanolamine (C13:0 Pe) (MAR11614), EC 3.6.3.1
   ATP [cytosol] + H2O [cytosol] + 1-Tridecanoylglycerophosphoethanolamine (C13:0 Pe) [cytosol] => ADP [cytosol] + H+ [cytosol] + Pi [cytosol] + 1-Tridecanoylglycerophosphoethanolamine (C13:0 Pe) [extracellular]
   Genes: ATP11A or ATP11C
   Evidence: PMID 25947375 Closed in the default model.

3869. Transport of 1-Tridecanoylglycerophosphoethanolamine (C13:0 Pe), Vescicular (MAR11681), EC 3.6.3.44, 3.6.3.1
   1-Tridecanoylglycerophosphoethanolamine (C13:0 Pe) [extracellular] => 1-Tridecanoylglycerophosphoethanolamine (C13:0 Pe) [cytosol]
   Evidence: PMID 10856719 Closed in the default model.

3870. Transport of 1-Myristoylglycerophosphoethanolamine (C14:0 Pe) (MAR11615), EC 3.6.3.1
   ATP [cytosol] + H2O [cytosol] + 1-Myristoylglycerophosphoethanolamine (C14:0 Pe) [cytosol] => ADP [cytosol] + H+ [cytosol] + Pi [cytosol] + 1-Myristoylglycerophosphoethanolamine (C14:0 Pe) [extracellular]
   Genes: ATP11A or ATP11C
   Evidence: PMID 25947375 Closed in the default model.

3871. Transport of 1-Myristoylglycerophosphoethanolamine (C14:0 Pe), Vescicular (MAR11682), EC 3.6.3.44, 3.6.3.1
   1-Myristoylglycerophosphoethanolamine (C14:0 Pe) [extracellular] => 1-Myristoylglycerophosphoethanolamine (C14:0 Pe) [cytosol]
   Evidence: PMID 10856719 Closed in the default model.

3872. Transport of 1-Pentadecanoylglycerophosphoethanolamine (C15:0 Pe) (MAR11616), EC 3.6.3.1
   ATP [cytosol] + H2O [cytosol] + 1-Pentadecanoylglycerophosphoethanolamine (C15:0 Pe) [cytosol] => ADP [cytosol] + H+ [cytosol] + Pi [cytosol] + 1-Pentadecanoylglycerophosphoethanolamine (C15:0 Pe) [extracellular]
   Genes: ATP11A or ATP11C
   Evidence: PMID 25947375 Closed in the default model.

3873. Transport of 1-Pentadecanoylglycerophosphoethanolamine (C15:0 Pe), Vescicular (MAR11683), EC 3.6.3.44, 3.6.3.1
   1-Pentadecanoylglycerophosphoethanolamine (C15:0 Pe) [extracellular] => 1-Pentadecanoylglycerophosphoethanolamine (C15:0 Pe) [cytosol]
   Evidence: PMID 10856719 Closed in the default model.

3874. Transport of 1-Hexadecenoylglycerophosphoethanolamine (C16:1 Pe, Delta 9) (MAR11617), EC 3.6.3.1
   ATP [cytosol] + H2O [cytosol] + 1-Hexadecenoylglycerophosphoethanolamine (C16:1 Pe, Delta 9) [cytosol] => ADP [cytosol] + H+ [cytosol] + Pi [cytosol] + 1-Hexadecenoylglycerophosphoethanolamine (C16:1 Pe, Delta 9) [extracellular]
   Genes: ATP11A or ATP11C
   Evidence: PMID 25947375 Closed in the default model.

3875. Transport of 1-Hexadecenoylglycerophosphoethanolamine (C16:1 Pe, Delta 9), Vescicular (MAR11684), EC 3.6.3.44, 3.6.3.1
   1-Hexadecenoylglycerophosphoethanolamine (C16:1 Pe, Delta 9) [extracellular] => 1-Hexadecenoylglycerophosphoethanolamine (C16:1 Pe, Delta 9) [cytosol]
   Evidence: PMID 10856719 Closed in the default model.

3876. Transport of 1-Heptadecanoylglycerophosphoethanolamine (C17:0 Pe) (MAR11618), EC 3.6.3.1
   ATP [cytosol] + H2O [cytosol] + 1-Heptadecanoylglycerophosphoethanolamine (C17:0 Pe) [cytosol] => ADP [cytosol] + H+ [cytosol] + Pi [cytosol] + 1-Heptadecanoylglycerophosphoethanolamine (C17:0 Pe) [extracellular]
   Genes: ATP11A or ATP11C
   Evidence: PMID 25947375 Closed in the default model.

3877. Transport of 1-Heptadecanoylglycerophosphoethanolamine (C17:0 Pe), Vescicular (MAR11685), EC 3.6.3.44, 3.6.3.1
   1-Heptadecanoylglycerophosphoethanolamine (C17:0 Pe) [extracellular] => 1-Heptadecanoylglycerophosphoethanolamine (C17:0 Pe) [cytosol]
   Evidence: PMID 10856719 Closed in the default model.

3878. 1-Eicosatrienoylglycerophosphoethanolamine (Delta 11, 14, 17), Lpe (20:3) (MAR11619), EC 3.6.3.1
   ATP [cytosol] + H2O [cytosol] + 1-Eicosatrienoylglycerophosphoethanolamine (Delta 11, 14, 17), Lpe (20:3) [cytosol] => ADP [cytosol] + H+ [cytosol] + Pi [cytosol] + 1-Eicosatrienoylglycerophosphoethanolamine (Delta 11, 14, 17), Lpe (20:3) [extracellular]
   Genes: ATP11A or ATP11C
   Evidence: PMID 25947375 Closed in the default model.

3879. 1-Eicosatrienoylglycerophosphoethanolamine (Delta 11, 14, 17), Lpe (20:3), Vescicular (MAR11686), EC 3.6.3.44, 3.6.3.1
   1-Eicosatrienoylglycerophosphoethanolamine (Delta 11, 14, 17), Lpe (20:3) [extracellular] => 1-Eicosatrienoylglycerophosphoethanolamine (Delta 11, 14, 17), Lpe (20:3) [cytosol]
   Evidence: PMID 10856719 Closed in the default model.

3880. Transport of 1-Docosahexenoylglyceroethanolamine (Delta 4, 7, 10, 13, 16, 19), Lpe (22:6) (MAR11620), EC 3.6.3.1
   ATP [cytosol] + H2O [cytosol] + 1-Docosahexenoylglyceroethanolamine (Delta 4, 7, 10, 13, 16, 19), Lpe (22:6) [cytosol] => ADP [cytosol] + H+ [cytosol] + Pi [cytosol] + 1-Docosahexenoylglyceroethanolamine (Delta 4, 7, 10, 13, 16, 19), Lpe (22:6) [extracellular]
   Genes: ATP11A or ATP11C
   Evidence: PMID 25947375 Closed in the default model.

3881. Transport of 1-Docosahexenoylglyceroethanolamine (Delta 4, 7, 10, 13, 16, 19), Lpe (22:6), Vescicular (MAR11687), EC 3.6.3.44, 3.6.3.1
   1-Docosahexenoylglyceroethanolamine (Delta 4, 7, 10, 13, 16, 19), Lpe (22:6) [extracellular] => 1-Docosahexenoylglyceroethanolamine (Delta 4, 7, 10, 13, 16, 19), Lpe (22:6) [cytosol]
   Evidence: PMID 10856719 Closed in the default model.

3882. Transport of 2-Linoleoylglycerophosphoethanolamine (MAR11621), EC 3.6.3.1
   ATP [cytosol] + H2O [cytosol] + 2-Linoleoylglycerophosphoethanolamine [cytosol] => ADP [cytosol] + H+ [cytosol] + Pi [cytosol] + 2-Linoleoylglycerophosphoethanolamine [extracellular]
   Genes: ATP11A or ATP11C
   Evidence: PMID 25947375 Closed in the default model.

3883. Transport of 2-Linoleoylglycerophosphoethanolamine, Vescicular (MAR11688), EC 3.6.3.44, 3.6.3.1
   2-Linoleoylglycerophosphoethanolamine [extracellular] => 2-Linoleoylglycerophosphoethanolamine [cytosol]
   Evidence: PMID 10856719 Closed in the default model.

3884. Transport of 1-Arachidonoyl-Sn-Glycero-3-Phosphoethanolamine (MAR11622), EC 3.6.3.1
   ATP [cytosol] + H2O [cytosol] + 1-Arachidonoyl-Sn-Glycero-3-Phosphoethanolamine [cytosol] => ADP [cytosol] + H+ [cytosol] + Pi [cytosol] + 1-Arachidonoyl-Sn-Glycero-3-Phosphoethanolamine [extracellular]
   Genes: ATP11A or ATP11C
   Evidence: PMID 25947375 Closed in the default model.

3885. Transport of 1-Arachidonoyl-Sn-Glycero-3-Phosphoethanolamine, Vescicular (MAR11689), EC 3.6.3.44, 3.6.3.1
   1-Arachidonoyl-Sn-Glycero-3-Phosphoethanolamine [extracellular] => 1-Arachidonoyl-Sn-Glycero-3-Phosphoethanolamine [cytosol]
   Evidence: PMID 10856719 Closed in the default model.

3886. Transport of 1-Dihomo-Linolenoylglycerophosphoethanolamine (20:3, Delta 8, 11, 14) (MAR11623), EC 3.6.3.1
   ATP [cytosol] + H2O [cytosol] + 1-Dihomo-Linolenoylglycerophosphoethanolamine (20:3, Delta 8, 11, 14) [cytosol] => ADP [cytosol] + H+ [cytosol] + Pi [cytosol] + 1-Dihomo-Linolenoylglycerophosphoethanolamine (20:3, Delta 8, 11, 14) [extracellular]
   Genes: ATP11A or ATP11C
   Evidence: PMID 25947375 Closed in the default model.

3887. Transport of 1-Dihomo-Linolenoylglycerophosphoethanolamine (20:3, Delta 8, 11, 14), Vescicular (MAR11690), EC 3.6.3.44, 3.6.3.1
   1-Dihomo-Linolenoylglycerophosphoethanolamine (20:3, Delta 8, 11, 14) [extracellular] => 1-Dihomo-Linolenoylglycerophosphoethanolamine (20:3, Delta 8, 11, 14) [cytosol]
   Evidence: PMID 10856719 Closed in the default model.

3888. Transport of 1-Linoleoylglycerophosphoethanolamine (Delta 9, 12) (MAR11624), EC 3.6.3.1
   ATP [cytosol] + H2O [cytosol] + 1-Linoleoylglycerophosphoethanolamine (Delta 9,12) [cytosol] => ADP [cytosol] + H+ [cytosol] + Pi [cytosol] + 1-Linoleoylglycerophosphoethanolamine (Delta 9,12) [extracellular]
   Genes: ATP11A or ATP11C
   Evidence: PMID 25947375 Closed in the default model.

3889. Transport of 1-Linoleoylglycerophosphoethanolamine (Delta 9, 12), Vescicular (MAR11691), EC 3.6.3.44, 3.6.3.1
   1-Linoleoylglycerophosphoethanolamine (Delta 9,12) [extracellular] => 1-Linoleoylglycerophosphoethanolamine (Delta 9,12) [cytosol]
   Evidence: PMID 10856719 Closed in the default model.

3890. Transport of 1-Palmitoylglycerophosphoethanolamine (MAR11625), EC 3.6.3.1
   ATP [cytosol] + H2O [cytosol] + 1-Palmitoylglycerophosphoethanolamine [cytosol] => ADP [cytosol] + H+ [cytosol] + Pi [cytosol] + 1-Palmitoylglycerophosphoethanolamine [extracellular]
   Genes: ATP11A or ATP11C
   Evidence: PMID 25947375 Closed in the default model.

3891. Transport of 1-Palmitoylglycerophosphoethanolamine, Vescicular (MAR11693), EC 3.6.3.1
   1-Palmitoylglycerophosphoethanolamine [extracellular] => 1-Palmitoylglycerophosphoethanolamine [cytosol]
   Evidence: PMID 10856719 Closed in the default model.

3892. Transport of 1-Oleoylglycerophosphoethanolamine (Delta 9) (MAR11626), EC 3.6.3.1
   ATP [cytosol] + H2O [cytosol] + 1-Oleoylglycerophosphoethanolamine (Delta 9) [cytosol] => ADP [cytosol] + H+ [cytosol] + Pi [cytosol] + 1-Oleoylglycerophosphoethanolamine (Delta 9) [extracellular]
   Genes: ATP11A or ATP11C
   Evidence: PMID 25947375 Closed in the default model.

3893. Transport of 1-Oleoylglycerophosphoethanolamine (Delta 9), Vescicular (MAR11692), EC 3.6.3.1
   1-Oleoylglycerophosphoethanolamine (Delta 9) [extracellular] => 1-Oleoylglycerophosphoethanolamine (Delta 9) [cytosol]
   Evidence: PMID 10856719 Closed in the default model.

3894. Transport of 1-Palmitoylglycerophosphocholine (MAR11627), EC 3.6.3.44, 3.6.3.1
   ATP [cytosol] + H2O [cytosol] + 1-Palmitoylglycerophosphocholine [cytosol] => ADP [cytosol] + H+ [cytosol] + Pi [cytosol] + 1-Palmitoylglycerophosphocholine [extracellular]
   Genes: ABCB4 or ATP8B1 or ATP8B2 or ABCA1 or ATP10A
   Evidence: PMID 9070263, 11355874, 25947375 Closed in the default model.

3895. Transport of 1-Palmitoylglycerophosphocholine, Vescicular (MAR11677), EC 3.6.3.44, 3.6.3.1
   1-Palmitoylglycerophosphocholine [extracellular] => 1-Palmitoylglycerophosphocholine [cytosol]
   Evidence: PMID 10856719 Closed in the default model.

3896. Transport of 1-Stearoylglycerophosphoethanolamine (MAR11628), EC 3.6.3.1
   ATP [cytosol] + H2O [cytosol] + 1-Stearoylglycerophosphoethanolamine [cytosol] => ADP [cytosol] + H+ [cytosol] + Pi [cytosol] + 1-Stearoylglycerophosphoethanolamine [extracellular]
   Genes: ATP11A or ATP11C
   Evidence: PMID 25947375 Closed in the default model.

3897. Transport of 1-Stearoylglycerophosphoethanolamine, Vescicular (MAR11694), EC 3.6.3.1
   1-Stearoylglycerophosphoethanolamine [extracellular] => 1-Stearoylglycerophosphoethanolamine [cytosol]
   Evidence: PMID 10856719 Closed in the default model.

3898. Transport of Sphingomyelin (D18:0/24:1) (MAR11630)
   Sm (D18:0/24:1), Sphingomyelin [cytosol] => Sm (D18:0/24:1), Sphingomyelin [extracellular] Closed in the default model.

3899. Transport of Sphingomyelin (D18:0/24:1) Vescicular Transport (MAR11697), EC 3.6.3.1
   Sm (D18:0/24:1), Sphingomyelin [extracellular] => Sm (D18:0/24:1), Sphingomyelin [cytosol]
   Evidence: PMID 11581500, 10856719 Closed in the default model.

3900. Transport of Sphingomyelin (D18:0/24:1), Active Transport (MAR11696), EC 3.6.3.44
   ATP [cytosol] + H2O [cytosol] + Sm (D18:0/24:1), Sphingomyelin [cytosol] => ADP [cytosol] + H+ [cytosol] + Pi [cytosol] + Sm (D18:0/24:1), Sphingomyelin [extracellular]
   Genes: ABCB1 or ABCC1 Closed in the default model.

3901. Transport of Sphingomyelin (D18:1/14:0) (MAR11631)
   Sm (D18:1/14:0), Sphingomyelin [cytosol] => Sm (D18:1/14:0), Sphingomyelin [extracellular] Closed in the default model.

3902. Transport of Sphingomyelin (D18:1/14:0), Vescicular Transport (MAR11699), EC 3.6.3.1
   Sm (D18:1/14:0), Sphingomyelin [extracellular] => Sm (D18:1/14:0), Sphingomyelin [cytosol]
   Evidence: PMID 11581500, 10856719 Closed in the default model.

3903. Transport of Sphingomyelin (D18:1/14:0), Active Transport (MAR11698), EC 3.6.3.44
   ATP [cytosol] + H2O [cytosol] + Sm (D18:1/14:0), Sphingomyelin [cytosol] => ADP [cytosol] + H+ [cytosol] + Pi [cytosol] + Sm (D18:1/14:0), Sphingomyelin [extracellular]
   Genes: ABCB1 or ABCC1 Closed in the default model.

3904. Transport of Sphingomyelin (D18:1/15:0) (MAR11632)
   Sm (D18:1/15:0), Sphingomyelin [cytosol] => Sm (D18:1/15:0), Sphingomyelin [extracellular] Closed in the default model.

3905. Transport of Sphingomyelin (D18:1/15:0), Vescicular Transport (MAR11701), EC 3.6.3.1
   Sm (D18:1/15:0), Sphingomyelin [extracellular] => Sm (D18:1/15:0), Sphingomyelin [cytosol]
   Evidence: PMID 11581500, 10856719 Closed in the default model.

3906. Transport of Sphingomyelin (D18:1/15:0), Active Transport (MAR11700), EC 3.6.3.44
   ATP [cytosol] + H2O [cytosol] + Sm (D18:1/15:0), Sphingomyelin [cytosol] => ADP [cytosol] + H+ [cytosol] + Pi [cytosol] + Sm (D18:1/15:0), Sphingomyelin [extracellular]
   Genes: ABCB1 or ABCC1 Closed in the default model.

3907. Transport of Sphingomyelin (D18:1/16:0) (MAR11633)
   Sm (D18:1/16:0), Sphingomyelin [cytosol] => Sm (D18:1/16:0), Sphingomyelin [extracellular] Closed in the default model.

3908. Transport of Sphingomyelin (D18:1/16:0), Vescicular Transport (MAR11703), EC 3.6.3.1
   Sm (D18:1/16:0), Sphingomyelin [extracellular] => Sm (D18:1/16:0), Sphingomyelin [cytosol]
   Evidence: PMID 11581500, 10856719 Closed in the default model.

3909. Transport of Sphingomyelin (D18:1/16:0), Active Transport (MAR11702), EC 3.6.3.44
   ATP [cytosol] + H2O [cytosol] + Sm (D18:1/16:0), Sphingomyelin [cytosol] => ADP [cytosol] + H+ [cytosol] + Pi [cytosol] + Sm (D18:1/16:0), Sphingomyelin [extracellular]
   Genes: ABCB1 or ABCC1 Closed in the default model.

3910. Transport of Sphingomyelin (D18:1/16:1) (MAR11634)
   Sm (D18:1/16:1), Sphingomyelin [cytosol] => Sm (D18:1/16:1), Sphingomyelin [extracellular] Closed in the default model.

3911. Transport of Sphingomyelin (D18:1/16:1), Vescicular Transport (MAR11705), EC 3.6.3.1
   Sm (D18:1/16:1), Sphingomyelin [extracellular] => Sm (D18:1/16:1), Sphingomyelin [cytosol]
   Evidence: PMID 11581500, 10856719 Closed in the default model.

3912. Transport of Sphingomyelin (D18:1/16:1), Active Transport (MAR11704), EC 3.6.3.44
   ATP [cytosol] + H2O [cytosol] + Sm (D18:1/16:1), Sphingomyelin [cytosol] => ADP [cytosol] + H+ [cytosol] + Pi [cytosol] + Sm (D18:1/16:1), Sphingomyelin [extracellular]
   Genes: ABCB1 or ABCC1 Closed in the default model.

3913. Transport of Sphingomyelin (D18:1/17:0) (MAR11635), EC 2.3.1.13
   Sm (D18:1/17:0), Sphingomyelin [cytosol] => Sm (D18:1/17:0), Sphingomyelin [extracellular] Closed in the default model.

3914. Transport of Sphingomyelin (D18:1/17:0), Vescicular (MAR11707), EC 3.6.3.1
   Sm (D18:1/17:0), Sphingomyelin [extracellular] => Sm (D18:1/17:0), Sphingomyelin [cytosol]
   Evidence: PMID 11581500, 10856719 Closed in the default model.

3915. Transport of Sphingomyelin (D18:1/17:0), Active (MAR11706), EC 3.6.3.44
   ATP [cytosol] + H2O [cytosol] + Sm (D18:1/17:0), Sphingomyelin [cytosol] => ADP [cytosol] + H+ [cytosol] + Pi [cytosol] + Sm (D18:1/17:0), Sphingomyelin [extracellular]
   Genes: ABCB1 or ABCC1 Closed in the default model.

3916. Transport of Sphingomyelin (D18:1/18:0) (MAR11636)
   Sm (D18:1/18:0), Sphingomyelin [cytosol] => Sm (D18:1/18:0), Sphingomyelin [extracellular] Closed in the default model.

3917. Transport of Sphingomyelin (D18:1/18:0), Vescicular (MAR11709)
   Sm (D18:1/18:0), Sphingomyelin [extracellular] => Sm (D18:1/18:0), Sphingomyelin [cytosol]
   Evidence: PMID 11581500, 10856719 Closed in the default model.